Pathway: Vitamin B6 metabolism - Cronobacter sakazakii Sp291
KEGG pathway csz00750
Organism: Cronobacter sakazakii Sp291 (Prokaryotes > Bacteria > Enterobacteria > Cronobacter)
The steps and any description are KEGG's general ones. This genome's genes are matched to them by orthology.
Class: Metabolism > Metabolism of cofactors and vitamins

[Pyridoxal phosphate biosynthesis, erythrose-4P => pyridoxal-P (module M00124, complete in this genome)]
Step 1: D-Erythrose 4-phosphate <=> 4-Phospho-D-erythronate. D-Erythrose 4-phosphate + NAD+ + H2O <=> 4-Phospho-D-erythronate + NADH + H+ (R01825, EC 1.2.1.72). Catalysed by D-erythrose 4-phosphate dehydrogenase: CSSP291_02095.
Step 2: 4-Phospho-D-erythronate <=> 2-Oxo-3-hydroxy-4-phosphobutanoate. 4-Phospho-D-erythronate + NAD+ <=> 2-Oxo-3-hydroxy-4-phosphobutanoate + NADH + H+ (R04210, EC 1.1.1.290). Catalysed by erythronate-4-phosphate dehydrogenase: CSSP291_04545.
Step 3: 2-Oxo-3-hydroxy-4-phosphobutanoate <=> O-Phospho-4-hydroxy-L-threonine. O-Phospho-4-hydroxy-L-threonine + 2-Oxoglutarate <=> 2-Oxo-3-hydroxy-4-phosphobutanoate + L-Glutamate (R05085, EC 2.6.1.52). Catalysed by phosphoserine aminotransferase: CSSP291_11365.
Step 4: O-Phospho-4-hydroxy-L-threonine => 2-Amino-3-oxo-4-phosphonooxybutyrate. O-Phospho-4-hydroxy-L-threonine + NAD+ <=> 2-Amino-3-oxo-4-phosphonooxybutyrate + NADH + H+ (R05681, EC 1.1.1.262). Catalysed by 4-hydroxythreonine-4-phosphate dehydrogenase: pdxA (CSSP291_15215).
Step 5: 2-Amino-3-oxo-4-phosphonooxybutyrate => 3-Amino-2-oxopropyl phosphate. 2-Amino-3-oxo-4-phosphonooxybutyrate <=> 3-Amino-2-oxopropyl phosphate + CO2 (R07406, EC 1.1.1.262). Catalysed by 4-hydroxythreonine-4-phosphate dehydrogenase: pdxA.
Step 6: 3-Amino-2-oxopropyl phosphate => Pyridoxine phosphate. 3-Amino-2-oxopropyl phosphate + 1-Deoxy-D-xylulose 5-phosphate <=> Pyridoxine phosphate + Orthophosphate + 2 H2O (R05838, EC 2.6.99.2). Catalysed by pyridoxine 5-phosphate synthase: CSSP291_03430.
Step 7: Pyridoxine phosphate => Pyridoxal phosphate. Pyridoxine phosphate + Oxygen <=> Hydrogen peroxide + Pyridoxal phosphate (R00278, EC 1.4.3.5). Catalysed by pyridoxamine 5'-phosphate oxidase: CSSP291_09500.

[Further reactions]
- O-Phospho-4-hydroxy-L-threonine => 4-Hydroxy-L-threonine. O-Phospho-4-hydroxy-L-threonine + H2O <=> 4-Hydroxy-L-threonine + Orthophosphate (R05086, EC 4.2.3.1). Catalysed by threonine synthase: CSSP291_15425.
- Pyridoxine <=> Pyridoxal. Pyridoxine + NADP+ <=> Pyridoxal + NADPH + H+ (R01708, EC 1.1.1.65). Catalysed by pyridoxine 4-dehydrogenase: CSSP291_19205.
- Pyridoxal => Pyridoxal phosphate. ATP + Pyridoxal <=> ADP + Pyridoxal phosphate (R00174, EC 2.7.1.35). Catalysed by pyridoxine kinase: CSSP291_09490.
- Pyridoxine <=> Pyridoxal. Pyridoxine + Oxygen <=> Pyridoxal + Hydrogen peroxide (R01711, EC 1.4.3.5). Catalysed by pyridoxamine 5'-phosphate oxidase: CSSP291_09500.
- Pyridoxine => Pyridoxine phosphate. ATP + Pyridoxine <=> ADP + Pyridoxine phosphate (R01909, EC 2.7.1.35). Catalysed by pyridoxine kinase: CSSP291_09490.
- Pyridoxamine phosphate => Pyridoxal phosphate. Pyridoxamine phosphate + H2O + Oxygen <=> Pyridoxal phosphate + Ammonia + Hydrogen peroxide (R00277, EC 1.4.3.5). Catalysed by pyridoxamine 5'-phosphate oxidase: CSSP291_09500.
- Pyridoxamine <=> Pyridoxal. Pyridoxamine + H2O + Oxygen <=> Pyridoxal + Ammonia + Hydrogen peroxide (R01710, EC 1.4.3.5). Catalysed by pyridoxamine 5'-phosphate oxidase: CSSP291_09500.
- Pyridoxamine => Pyridoxamine phosphate. ATP + Pyridoxamine <=> ADP + Pyridoxamine phosphate (R02493, EC 2.7.1.35). Catalysed by pyridoxine kinase: CSSP291_09490.

[Modules complete in this genome]
- Pyridoxal phosphate biosynthesis, erythrose-4P => pyridoxal-P (M00124)
